Rpom_02 (C-CoMP-STC/rpom-fba): superpathway of purines degradation in plants
Organism: an organism or community that the file does not name
7 reactions.
The model file names no subsystems; reactions are grouped by the subsystem or pathway that their identifiers have in BiGG, VMH, KEGG or MetaCyc, so a group may be only a fragment of its pathway.

- (S)-5-hydroxyisourate + H2O → (S)-2-oxo-4-hydroxy-4-carboxy-5-ureidoimidazoline + H+ in the cytosol. 5-Hydroxyisourate amidohydrolase (EC 3.5.2.17), no gene assigned.
- (S)-2-oxo-4-hydroxy-4-carboxy-5-ureidoimidazoline + H+ → CO2 + (S)-(+)-allantoin in the cytosol. rxn04456 (EC 4.1.1.97), no gene assigned.
- IMP + H2O → inosine + phosphate in the cytosol. Inosine 5'-monophosphate phosphohydrolase (EC 3.1.3.99), no gene assigned.
- GMP + H2O → guanosine + phosphate in the cytosol. Guanosine 5'-monophosphate phosphohydrolase (EC 3.1.3.5), no gene assigned.
- guanosine + H2O → D-ribofuranose + guanine in the cytosol. Guanosine ribohydrolase (EC 3.2.2.1), no gene assigned.
- H2O + XMP → phosphate + xanthosine in the cytosol. Xanthosine 5'-phosphate phosphohydrolase (EC 3.1.3.5), no gene assigned.
- H2O + xanthosine → D-ribofuranose + xanthine in the cytosol. Xanthosine ribohydrolase (EC 3.2.2.1), no gene assigned.